L-glutamine biosynthesis I in an organism or community that the file does not name
Subsystem of filtered-Reactions.tbl (DriesClose/Validation-PaRMMoSaHN), a genome-scale metabolic model of an organism or community that the file does not name. It holds 3 reactions and 1 gene.

- ATP + L-Glutamate + NH3 -> Phosphate + H+ + ADP + L-Glutamine in the cytosol. L-Glutamate:ammonia ligase (ADP-forming) (EC 6.3.1.2), encoded by MAHDIM_12495.
- ATP + NH3 + Undecaprenyl-diphospho-N-acetylmuramoyl-(N-acetylglucosamine)-L-alanyl-D-glutamyl-L-lysyl-D-alanyl-D-alanine -> Phosphate + H+ + ADP + Undecaprenyl-diphospho-N-acetylmuramoyl-(N-acetylglucosamine)-L-alanyl-D-glutaminyl-L-lysyl-D-alanyl-D-alanine in the cytosol. glutamine synthetase, putative (EC 6.3.1.2), encoded by MAHDIM_12495.
- ATP + NH3 + Undecaprenyl-diphospho-N-acetylmuramoyl--N-acetylglucosamine-L-ala-D-glu-meso-2-6-diaminopimeloyl-D-ala-D-ala -> Phosphate + H+ + ADP + Undecaprenyl-diphospho-N-acetylmuramoyl-(N-acetylglucosamine)-L-alanyl-D-glutaminyl-meso-2,6-diaminopimeloyl-D-alanyl-D-alanine in the cytosol. glutamine synthetase, putative (EC 6.3.1.2), encoded by MAHDIM_12495.